ST32122_grampos_2022gapclosed (jeremymchacon/comets_protocols): Glycolysis
Organism: an organism or community that the file does not name
3 reactions and 2 genes.
The model file names no subsystems; reactions are grouped by the subsystem or pathway that their identifiers have in BiGG, VMH, KEGG or MetaCyc, so a group may be only a fragment of its pathway.

- ATP + 2 H+ + 2-Dehydro-D-gluconate => ADP + 6-Phospho-2-dehydro-D-gluconate in the cytosol. Dehydrogluconokinase (EC 2.7.1.13), encoded by ST2767722191.
- NADPH + 6-Phospho-2-dehydro-D-gluconate <=> 6-Phospho-D-gluconate + 2 H+ + NADP+ in the cytosol. Phosphogluconate 2 dehydrogenase (EC 1.1.1.43), encoded by ST2767722224.
- FAD [cytosol] + D-Gluconate [periplasm] <=> FADH2 [cytosol] + 2-Dehydro-D-gluconate [periplasm]. GADktpp (EC 1.1.99.3), no gene assigned.